Reactions with no subsystem in Homo sapiens (part 11 of 32)
Subsystem of MCF7_ecModel (SysBioChalmers/EnzymeConstrained_humanModels), a genome-scale metabolic model of Homo sapiens. It holds 8118 reactions and 1753 genes.

- 6.82501e-06 prot_P49748 [extracellular] + pmet_HMR_3222 [mitochondria] -> FADH2 [mitochondria] + trans,cis-2,11-eicosadienoyl-CoA [mitochondria]. (No1), encoded by ACADVL.
- 6.82501e-06 prot_P49748 [extracellular] + pmet_HMR_3226 [mitochondria] -> FADH2 [mitochondria] + trans,cis-octadeca-2,9-dienoyl-CoA [mitochondria]. (No1), encoded by ACADVL.
- 6.82501e-06 prot_P49748 [extracellular] + pmet_HMR_3230 [mitochondria] -> FADH2 [mitochondria] + trans,cis-hexadeca-2,7-dienoyl-CoA [mitochondria]. (No1), encoded by ACADVL.
- 6.82501e-06 prot_P49748 [extracellular] + pmet_HMR_3234 [mitochondria] -> FADH2 [mitochondria] + trans,cis-myristo-2,5-dienoyl-CoA [mitochondria]. (No1), encoded by ACADVL.
- 6.82501e-06 prot_P49748 [extracellular] + pmet_HMR_3275 [mitochondria] -> FADH2 [mitochondria] + trans,cis,cis-2,9,12-octadecatrienoyl-CoA [mitochondria]. (No1), encoded by ACADVL.
- 6.82501e-06 prot_P49748 [extracellular] + pmet_HMR_3280 [mitochondria] -> FADH2 [mitochondria] + trans,cis,cis-2,7,10-hexadecatrienoyl-CoA [mitochondria]. (No1), encoded by ACADVL.
- -> prot_P49753 in the extracellular. prot_P49753_exchange, encoded by ACOT2.
- pmet_HMR_0249 [cytosol] + 0.0146199 prot_P49753 [extracellular] -> ATP [cytosol] + CoA [cytosol] + stearate [cytosol]. (No1), encoded by ACOT2.
- 0.0146199 prot_P49753 [extracellular] + pmet_HMR_2957 [endoplasmic reticulum] -> ATP [endoplasmic reticulum] + CoA [endoplasmic reticulum] + stearate [endoplasmic reticulum]. (No1), encoded by ACOT2.
- 0.00750751 prot_P49753 [extracellular] + pmet_HMR_0709 [peroxisome] -> CoA [peroxisome] + palmitate [peroxisome]. (No2), encoded by ACOT2.
- 8.41751e-07 prot_P49753 [extracellular] + pmet_HMR_0154 [cytosol] -> CoA [cytosol] + propanoate [cytosol]. (No2), encoded by ACOT2.
- 2.74213e-05 prot_P49753 [extracellular] + pmet_HMR_0189 [cytosol] -> CoA [cytosol] + lauric acid [cytosol]. (No2), encoded by ACOT2.
- 8.41751e-07 prot_P49753 [extracellular] + pmet_HMR_0193 [cytosol] -> CoA [cytosol] + tridecylic acid [cytosol]. (No2), encoded by ACOT2.
- 8.41751e-07 prot_P49753 [extracellular] + pmet_HMR_0197 [cytosol] -> CoA [cytosol] + myristic acid [cytosol]. (No2), encoded by ACOT2.
- 8.41751e-07 prot_P49753 [extracellular] + pmet_HMR_0201 [cytosol] -> (9E)-tetradecenoic acid [cytosol] + CoA [cytosol]. (No2), encoded by ACOT2.
- 8.41751e-07 prot_P49753 [extracellular] + pmet_HMR_0206 [cytosol] -> (7Z)-tetradecenoic acid [cytosol] + CoA [cytosol]. (No2), encoded by ACOT2.
- 8.41751e-07 prot_P49753 [extracellular] + pmet_HMR_0210 [cytosol] -> CoA [cytosol] + physeteric acid [cytosol]. (No2), encoded by ACOT2.
- 8.41751e-07 prot_P49753 [extracellular] + pmet_HMR_0214 [cytosol] -> CoA [cytosol] + pentadecylic acid [cytosol]. (No2), encoded by ACOT2.
- 0.00750751 prot_P49753 [extracellular] + pmet_HMR_0223 [cytosol] -> CoA [cytosol] + palmitate [cytosol]. (No2), encoded by ACOT2.
- 8.41751e-07 prot_P49753 [extracellular] + pmet_HMR_0230 [cytosol] -> CoA [cytosol] + palmitolate [cytosol]. (No2), encoded by ACOT2.
- 8.41751e-07 prot_P49753 [extracellular] + pmet_HMR_0234 [cytosol] -> 7-palmitoleic acid [cytosol] + CoA [cytosol]. (No2), encoded by ACOT2.
- 8.41751e-07 prot_P49753 [extracellular] + pmet_HMR_0238 [cytosol] -> CoA [cytosol] + margaric acid [cytosol]. (No2), encoded by ACOT2.
- 8.41751e-07 prot_P49753 [extracellular] + pmet_HMR_0242 [cytosol] -> (10Z)-heptadecenoic acid [cytosol] + CoA [cytosol]. (No2), encoded by ACOT2.
- 8.41751e-07 prot_P49753 [extracellular] + pmet_HMR_0246 [cytosol] -> 9-heptadecylenic acid [cytosol] + CoA [cytosol]. (No2), encoded by ACOT2.
- 0.0146199 prot_P49753 [extracellular] + pmet_HMR_0250 [cytosol] -> CoA [cytosol] + stearate [cytosol]. (No2), encoded by ACOT2.
- 8.41751e-07 prot_P49753 [extracellular] + pmet_HMR_0256 [cytosol] -> (13Z)-octadecenoic acid [cytosol] + CoA [cytosol]. (No2), encoded by ACOT2.
- 8.41751e-07 prot_P49753 [extracellular] + pmet_HMR_0260 [cytosol] -> cis-vaccenic acid [cytosol] + CoA [cytosol]. (No2), encoded by ACOT2.
- 8.41751e-07 prot_P49753 [extracellular] + pmet_HMR_0264 [cytosol] -> CoA [cytosol] + oleate [cytosol]. (No2), encoded by ACOT2.
- 8.41751e-07 prot_P49753 [extracellular] + pmet_HMR_0268 [cytosol] -> CoA [cytosol] + elaidate [cytosol]. (No2), encoded by ACOT2.
- 8.41751e-07 prot_P49753 [extracellular] + pmet_HMR_0272 [cytosol] -> (7Z)-octadecenoic acid [cytosol] + CoA [cytosol]. (No2), encoded by ACOT2.
- 8.41751e-07 prot_P49753 [extracellular] + pmet_HMR_0276 [cytosol] -> (6Z,9Z)-octadecadienoic acid [cytosol] + CoA [cytosol]. (No2), encoded by ACOT2.
- 8.41751e-07 prot_P49753 [extracellular] + pmet_HMR_0280 [cytosol] -> CoA [cytosol] + nonadecylic acid [cytosol]. (No2), encoded by ACOT2.
- 8.41751e-07 prot_P49753 [extracellular] + pmet_HMR_0284 [cytosol] -> CoA [cytosol] + eicosanoate [cytosol]. (No2), encoded by ACOT2.
- 8.41751e-07 prot_P49753 [extracellular] + pmet_HMR_0290 [cytosol] -> (13Z)-eicosenoic acid [cytosol] + CoA [cytosol]. (No2), encoded by ACOT2.
- 8.41751e-07 prot_P49753 [extracellular] + pmet_HMR_0294 [cytosol] -> cis-gondoic acid [cytosol] + CoA [cytosol]. (No2), encoded by ACOT2.
- 8.41751e-07 prot_P49753 [extracellular] + pmet_HMR_0298 [cytosol] -> 9-eicosenoic acid [cytosol] + CoA [cytosol]. (No2), encoded by ACOT2.
- 8.41751e-07 prot_P49753 [extracellular] + pmet_HMR_0302 [cytosol] -> 8,11-eicosadienoic acid [cytosol] + CoA [cytosol]. (No2), encoded by ACOT2.
- 8.41751e-07 prot_P49753 [extracellular] + pmet_HMR_0306 [cytosol] -> CoA [cytosol] + mead acid [cytosol]. (No2), encoded by ACOT2.
- 8.41751e-07 prot_P49753 [extracellular] + pmet_HMR_0310 [cytosol] -> CoA [cytosol] + henicosanoic acid [cytosol]. (No2), encoded by ACOT2.
- 8.41751e-07 prot_P49753 [extracellular] + pmet_HMR_0314 [cytosol] -> behenic acid [cytosol] + CoA [cytosol]. (No2), encoded by ACOT2.
- 8.41751e-07 prot_P49753 [extracellular] + pmet_HMR_0320 [cytosol] -> cis-erucic acid [cytosol] + CoA [cytosol]. (No2), encoded by ACOT2.
- 8.41751e-07 prot_P49753 [extracellular] + pmet_HMR_0324 [cytosol] -> cis-cetoleic acid [cytosol] + CoA [cytosol]. (No2), encoded by ACOT2.
- 8.41751e-07 prot_P49753 [extracellular] + pmet_HMR_0328 [cytosol] -> CoA [cytosol] + tricosanoic acid [cytosol]. (No2), encoded by ACOT2.
- 8.41751e-07 prot_P49753 [extracellular] + pmet_HMR_0332 [cytosol] -> CoA [cytosol] + lignocerate [cytosol]. (No2), encoded by ACOT2.
- 8.41751e-07 prot_P49753 [extracellular] + pmet_HMR_0338 [cytosol] -> CoA [cytosol] + nervonic acid [cytosol]. (No2), encoded by ACOT2.
- 8.41751e-07 prot_P49753 [extracellular] + pmet_HMR_0342 [cytosol] -> cerotic acid [cytosol] + CoA [cytosol]. (No2), encoded by ACOT2.
- 8.41751e-07 prot_P49753 [extracellular] + pmet_HMR_0346 [cytosol] -> CoA [cytosol] + ximenic acid [cytosol]. (No2), encoded by ACOT2.
- 8.41751e-07 prot_P49753 [extracellular] + pmet_HMR_0350 [cytosol] -> CoA [cytosol] + linolenate [cytosol]. (No2), encoded by ACOT2.
- 8.41751e-07 prot_P49753 [extracellular] + pmet_HMR_0354 [cytosol] -> CoA [cytosol] + stearidonic acid [cytosol]. (No2), encoded by ACOT2.
- 8.41751e-07 prot_P49753 [extracellular] + pmet_HMR_0358 [cytosol] -> CoA [cytosol] + omega-3-arachidonic acid [cytosol]. (No2), encoded by ACOT2.
- 8.41751e-07 prot_P49753 [extracellular] + pmet_HMR_0362 [cytosol] -> CoA [cytosol] + EPA [cytosol]. (No2), encoded by ACOT2.
- 8.41751e-07 prot_P49753 [extracellular] + pmet_HMR_0366 [cytosol] -> CoA [cytosol] + DPA [cytosol]. (No2), encoded by ACOT2.
- 8.41751e-07 prot_P49753 [extracellular] + pmet_HMR_0370 [cytosol] -> (9Z,12Z,15Z,18Z,21Z)-TPA [cytosol] + CoA [cytosol]. (No2), encoded by ACOT2.
- 8.41751e-07 prot_P49753 [extracellular] + pmet_HMR_0374 [cytosol] -> (6Z,9Z,12Z,15Z,18Z,21Z)-THA [cytosol] + CoA [cytosol]. (No2), encoded by ACOT2.
- 8.41751e-07 prot_P49753 [extracellular] + pmet_HMR_0378 [cytosol] -> CoA [cytosol] + DHA [cytosol]. (No2), encoded by ACOT2.
- 8.41751e-07 prot_P49753 [extracellular] + pmet_HMR_0382 [cytosol] -> (11Z,14Z,17Z)-eicosatrienoic acid [cytosol] + CoA [cytosol]. (No2), encoded by ACOT2.
- 8.41751e-07 prot_P49753 [extracellular] + pmet_HMR_0386 [cytosol] -> 13,16,19-docosatrienoic acid [cytosol] + CoA [cytosol]. (No2), encoded by ACOT2.
- -> prot_P49759 in the extracellular. prot_P49759_exchange, encoded by CLK1.
- pmet_HMR_7617 [cytosol] + 5.29101e-05 prot_P49759 [extracellular] -> tyrosine-phosphate [cytosol] + ADP [cytosol]. (No3), encoded by CLK1.
- 5.29101e-05 prot_P49759 [extracellular] + pmet_HMR_9577 [cytosol] -> ADP [cytosol] + phosphoprotein [cytosol]. (No12), encoded by CLK1.
- -> prot_P49760 in the extracellular. prot_P49760_exchange, encoded by CLK2.
- pmet_HMR_7617 [cytosol] + 5.29101e-05 prot_P49760 [extracellular] -> tyrosine-phosphate [cytosol] + ADP [cytosol]. (No59), encoded by CLK2.
- 5.29101e-05 prot_P49760 [extracellular] + pmet_HMR_9577 [cytosol] -> ADP [cytosol] + phosphoprotein [cytosol]. (No247), encoded by CLK2.
- -> prot_P49761 in the extracellular. prot_P49761_exchange, encoded by CLK3.
- pmet_HMR_7617 [cytosol] + 5.29101e-05 prot_P49761 [extracellular] -> tyrosine-phosphate [cytosol] + ADP [cytosol]. (No60), encoded by CLK3.
- 5.29101e-05 prot_P49761 [extracellular] + pmet_HMR_9577 [cytosol] -> ADP [cytosol] + phosphoprotein [cytosol]. (No254), encoded by CLK3.
- -> prot_P49790 in the extracellular. prot_P49790_exchange, encoded by NUP153.
- pmet_HMR_7796 [cytosol] + 7.01459e-10 prot_P49790 [extracellular] -> UTP [nucleus]. (No12), encoded by NUP153.
- 7.01459e-10 prot_P49790 [extracellular] + pmet_HMR_7796_REV [nucleus] -> UTP [cytosol]. (reversible) (No12), encoded by NUP153.
- -> prot_P49792 in the extracellular. prot_P49792_exchange, encoded by RANBP2.
- pmet_HMR_7796 [cytosol] + 1.4245e-05 prot_P49792 [extracellular] -> UTP [nucleus]. (No20), encoded by RANBP2.
- 1.4245e-05 prot_P49792 [extracellular] + pmet_HMR_7796_REV [nucleus] -> UTP [cytosol]. (reversible) (No20), encoded by RANBP2.
- -> prot_P49821 in the extracellular. prot_P49821_exchange, encoded by NDUFV1.
- pmet_HMR_6921 [mitochondria] + 2.37417e-07 prot_P49821 [extracellular] -> 4 H+ [cytosol] + NAD+ [mitochondria] + ubiquinol [mitochondria]. (No27), encoded by NDUFV1.
- -> prot_P49842 in the extracellular. prot_P49842_exchange, encoded by WHR1.
- pmet_HMR_9577 [cytosol] + 1.73611 prot_P49842 [extracellular] -> ADP [cytosol] + phosphoprotein [cytosol]. (No280), encoded by WHR1.
- -> prot_P49902 in the extracellular. prot_P49902_exchange, encoded by NT5C2.
- pmet_HMR_4010 [cytosol] + 9.61169e-07 prot_P49902 [extracellular] -> adenosine [cytosol] + Pi [cytosol]. (No2), encoded by NT5C2.
- 9.61169e-07 prot_P49902 + pmet_HMR_4081 -> adenosine + Pi in the extracellular. (No2), encoded by NT5C2.
- 9.61169e-07 prot_P49902 [extracellular] + pmet_HMR_4082 [mitochondria] -> adenosine [mitochondria] + Pi [mitochondria]. (No2), encoded by NT5C2.
- 9.61169e-07 prot_P49902 [extracellular] + pmet_HMR_4417 [cytosol] -> inosine [cytosol] + Pi [cytosol]. (No2), encoded by NT5C2.
- 9.61169e-07 prot_P49902 [extracellular] + pmet_HMR_4449 [cytosol] -> guanosine [cytosol] + Pi [cytosol]. (No2), encoded by NT5C2.
- 9.61169e-07 prot_P49902 + pmet_HMR_4450 -> guanosine + Pi in the extracellular. (No2), encoded by NT5C2.
- 9.61169e-07 prot_P49902 [extracellular] + pmet_HMR_4602 [cytosol] -> deoxyguanosine [cytosol] + Pi [cytosol]. (No2), encoded by NT5C2.
- 9.61169e-07 prot_P49902 [extracellular] + pmet_HMR_4632 [cytosol] -> deoxyadenosine [cytosol] + Pi [cytosol]. (No2), encoded by NT5C2.
- 9.61169e-07 prot_P49902 [extracellular] + pmet_HMR_4056 [cytosol] -> Pi [cytosol] + thymidine [cytosol]. (No2), encoded by NT5C2.
- 9.61169e-07 prot_P49902 [extracellular] + pmet_HMR_4177 [cytosol] -> cytidine [cytosol] + Pi [cytosol]. (No2), encoded by NT5C2.
- 9.61169e-07 prot_P49902 + pmet_HMR_4179 -> cytidine + Pi in the extracellular. (No2), encoded by NT5C2.
- 9.61169e-07 prot_P49902 [extracellular] + pmet_HMR_4484 [mitochondria] -> Pi [mitochondria] + thymidine [mitochondria]. (No2), encoded by NT5C2.
- 9.61169e-07 prot_P49902 [extracellular] + pmet_HMR_4510 [cytosol] -> deoxycytidine [cytosol] + Pi [cytosol]. (No2), encoded by NT5C2.
- 9.61169e-07 prot_P49902 [extracellular] + pmet_HMR_4252 [cytosol] -> nicotinate D-ribonucleoside [cytosol] + Pi [cytosol]. (No2), encoded by NT5C2.
- 9.61169e-07 prot_P49902 [extracellular] + pmet_HMR_4264 [cytosol] -> nicotinamide ribonucleoside [cytosol] + Pi [cytosol]. (No2), encoded by NT5C2.
- -> prot_P49914 in the extracellular. prot_P49914_exchange, encoded by MTHFS.
- -> prot_P49915 in the extracellular. prot_P49915_exchange, encoded by GMPS.
- -> prot_P49961 in the extracellular. prot_P49961_exchange, encoded by ENTPD1.
- pmet_HMR_3998 [cytosol] + 3.5935e-06 prot_P49961 [extracellular] -> AMP [cytosol] + Pi [cytosol]. (No2), encoded by ENTPD1.
- 2.67867e-06 prot_P49961 + pmet_HMR_4134 -> GMP + Pi in the extracellular. (No2), encoded by ENTPD1.
- 2.63797e-06 prot_P49961 + pmet_HMR_4290 -> IDP + Pi in the extracellular. (No1), encoded by ENTPD1.
- 3.43359e-06 prot_P49961 [extracellular] + pmet_HMR_4059 [endoplasmic reticulum] -> Pi [endoplasmic reticulum] + UMP [endoplasmic reticulum]. (No2), encoded by ENTPD1.
- 3.43359e-06 prot_P49961 + pmet_HMR_4060 -> Pi + UMP in the extracellular. (No2), encoded by ENTPD1.
- 2.09486e-07 prot_P49961 + pmet_HMR_4183 -> CMP + Pi in the extracellular. (No1), encoded by ENTPD1.
- 2.09486e-07 prot_P49961 + pmet_HMR_4192 -> CDP + Pi in the extracellular. (No1), encoded by ENTPD1.
- 3.5935e-06 prot_P49961 + pmet_HMR_3999 -> AMP + Pi in the extracellular. (No1), encoded by ENTPD1.
- 2.68644e-06 prot_P49961 + pmet_HMR_4061 -> Pi + UDP in the extracellular. (No1), encoded by ENTPD1.
- 3.43359e-06 prot_P49961 + pmet_HMR_4136 -> GDP + Pi in the extracellular. (No6), encoded by ENTPD1.
- 3.47657e-06 prot_P49961 + pmet_HMR_4342 -> IMP + Pi in the extracellular. (No2), encoded by ENTPD1.
- 3.22997e-07 prot_P49961 + pmet_HMR_8474 -> AMP + 2 Pi in the extracellular. (No2), encoded by ENTPD1.
- 3.5935e-06 prot_P49961 [extracellular] + pmet_HMR_6916 [mitochondria] -> ATP [mitochondria] + 4 H+ [mitochondria] + H2O [mitochondria]. (No82), encoded by ENTPD1.
- -> prot_P50053 in the extracellular. prot_P50053_exchange, encoded by KHK.
- -> prot_P50135 in the extracellular. prot_P50135_exchange, encoded by HNMT.
- -> prot_P50213 in the extracellular. prot_P50213_exchange, encoded by IDH3A.
- pmet_HMR_3957 [mitochondria] + 9.25926e-06 prot_P50213 [extracellular] -> AKG [mitochondria] + CO2 [mitochondria] + H+ [mitochondria] + NADH [mitochondria]. (No3), encoded by IDH3A.
- -> prot_P50225 in the extracellular. prot_P50225_exchange, encoded by SULT1A1.
- pmet_HMR_8534 [cytosol] + 0.00224014 prot_P50225 [extracellular] -> 3,5,3-triiodothyronine-4-sulfate [cytosol] + PAP [cytosol]. (No1), encoded by SULT1A1.
- -> prot_P50226 in the extracellular. prot_P50226_exchange, encoded by SULT1A2.
- pmet_HMR_8534 [cytosol] + 0.00224014 prot_P50226 [extracellular] -> 3,5,3-triiodothyronine-4-sulfate [cytosol] + PAP [cytosol]. (No2), encoded by SULT1A2.
- -> prot_P50336 in the extracellular. prot_P50336_exchange, encoded by PPOX.
- -> prot_P50416 in the extracellular. prot_P50416_exchange, encoded by CPT1A.
- 0.00574384 prot_P50416 [extracellular] + pmet_HMR_0030 [cytosol] -> activation-ppara [nucleus]. (No5), encoded by CPT1A.
- -> prot_P50570 in the extracellular. prot_P50570_exchange, encoded by DNM2.
- pmet_HMR_4136 + 0.00015873 prot_P50570 -> GDP + Pi in the extracellular. (No2), encoded by DNM2.
- -> prot_P50613 in the extracellular. prot_P50613_exchange, encoded by CDK7.
- pmet_HMR_9577 [cytosol] + 0.000992063 prot_P50613 [extracellular] -> ADP [cytosol] + phosphoprotein [cytosol]. (No144), encoded by CDK7.
- -> prot_P50747 in the extracellular. prot_P50747_exchange, encoded by HLCS.
- -> prot_P50750 in the extracellular. prot_P50750_exchange, encoded by CDK9.
- pmet_HMR_9577 [cytosol] + 0.000992063 prot_P50750 [extracellular] -> ADP [cytosol] + phosphoprotein [cytosol]. (No155), encoded by CDK9.
- -> prot_P50897 in the extracellular. prot_P50897_exchange, encoded by PPT1.
- pmet_HMR_0709 [peroxisome] + 2.442e-05 prot_P50897 [extracellular] -> CoA [peroxisome] + palmitate [peroxisome]. (No3), encoded by PPT1.
- -> prot_P51003 in the extracellular. prot_P51003_exchange, encoded by PAPOLA.
- pmet_HMR_7161 [cytosol] + 0.000515464 prot_P51003 [extracellular] -> PPi [cytosol] + RNA [cytosol]. (No9), encoded by PAPOLA.
- -> prot_P51161 in the extracellular. prot_P51161_exchange, encoded by FABP6.
- pmet_HMR_0155 [extracellular] + 6.34196e-06 prot_P51161 [extracellular] -> butyrate [cytosol]. (No7), encoded by FABP6.
- 4.62963e-05 prot_P51161 [extracellular] + pmet_HMR_0187 [extracellular] -> lauric acid [cytosol]. (No7), encoded by FABP6.
- 4.62963e-05 prot_P51161 [extracellular] + pmet_HMR_0191 [extracellular] -> tridecylic acid [cytosol]. (No7), encoded by FABP6.
- 4.62963e-05 prot_P51161 [extracellular] + pmet_HMR_0195 [extracellular] -> myristic acid [cytosol]. (No7), encoded by FABP6.
- 4.62963e-05 prot_P51161 [extracellular] + pmet_HMR_0199 [extracellular] -> (9E)-tetradecenoic acid [cytosol]. (No7), encoded by FABP6.
- 4.62963e-05 prot_P51161 [extracellular] + pmet_HMR_0203 [extracellular] -> (7Z)-tetradecenoic acid [cytosol]. (No7), encoded by FABP6.
- 4.62963e-05 prot_P51161 [extracellular] + pmet_HMR_0208 [extracellular] -> physeteric acid [cytosol]. (No7), encoded by FABP6.
- 4.62963e-05 prot_P51161 [extracellular] + pmet_HMR_0212 [extracellular] -> pentadecylic acid [cytosol]. (No7), encoded by FABP6.
- 0.0106838 prot_P51161 [extracellular] + pmet_HMR_0216 [extracellular] -> palmitate [cytosol]. (No7), encoded by FABP6.
- 4.62963e-05 prot_P51161 [extracellular] + pmet_HMR_0225 [extracellular] -> palmitolate [cytosol]. (No7), encoded by FABP6.
- 4.62963e-05 prot_P51161 [extracellular] + pmet_HMR_0232 [extracellular] -> 7-palmitoleic acid [cytosol]. (No7), encoded by FABP6.
- 4.62963e-05 prot_P51161 [extracellular] + pmet_HMR_0236 [extracellular] -> margaric acid [cytosol]. (No7), encoded by FABP6.
- 4.62963e-05 prot_P51161 [extracellular] + pmet_HMR_0240 [extracellular] -> (10Z)-heptadecenoic acid [cytosol]. (No7), encoded by FABP6.
- 4.62963e-05 prot_P51161 [extracellular] + pmet_HMR_0244 [extracellular] -> 9-heptadecylenic acid [cytosol]. (No7), encoded by FABP6.
- 0.00448029 prot_P51161 [extracellular] + pmet_HMR_0248 [extracellular] -> stearate [cytosol]. (No7), encoded by FABP6.
- 4.62963e-05 prot_P51161 [extracellular] + pmet_HMR_0254 [extracellular] -> (13Z)-octadecenoic acid [cytosol]. (No7), encoded by FABP6.
- 4.62963e-05 prot_P51161 [extracellular] + pmet_HMR_0258 [extracellular] -> cis-vaccenic acid [cytosol]. (No7), encoded by FABP6.
- 4.62963e-05 prot_P51161 [extracellular] + pmet_HMR_0262 [extracellular] -> oleate [cytosol]. (No7), encoded by FABP6.
- 4.62963e-05 prot_P51161 [extracellular] + pmet_HMR_0266 [extracellular] -> elaidate [cytosol]. (No7), encoded by FABP6.
- 4.62963e-05 prot_P51161 [extracellular] + pmet_HMR_0270 [extracellular] -> (7Z)-octadecenoic acid [cytosol]. (No7), encoded by FABP6.
- 4.62963e-05 prot_P51161 [extracellular] + pmet_HMR_0274 [extracellular] -> (6Z,9Z)-octadecadienoic acid [cytosol]. (No7), encoded by FABP6.
- 4.62963e-05 prot_P51161 [extracellular] + pmet_HMR_0278 [extracellular] -> nonadecylic acid [cytosol]. (No7), encoded by FABP6.
- 4.62963e-05 prot_P51161 [extracellular] + pmet_HMR_0282 [extracellular] -> eicosanoate [cytosol]. (No7), encoded by FABP6.
- 4.62963e-05 prot_P51161 [extracellular] + pmet_HMR_0288 [extracellular] -> (13Z)-eicosenoic acid [cytosol]. (No7), encoded by FABP6.
- 4.62963e-05 prot_P51161 [extracellular] + pmet_HMR_0292 [extracellular] -> cis-gondoic acid [cytosol]. (No7), encoded by FABP6.
- 4.62963e-05 prot_P51161 [extracellular] + pmet_HMR_0296 [extracellular] -> 9-eicosenoic acid [cytosol]. (No7), encoded by FABP6.
- 4.62963e-05 prot_P51161 [extracellular] + pmet_HMR_0300 [extracellular] -> 8,11-eicosadienoic acid [cytosol]. (No7), encoded by FABP6.
- 4.62963e-05 prot_P51161 [extracellular] + pmet_HMR_0304 [extracellular] -> mead acid [cytosol]. (No7), encoded by FABP6.
- 4.62963e-05 prot_P51161 [extracellular] + pmet_HMR_0308 [extracellular] -> henicosanoic acid [cytosol]. (No7), encoded by FABP6.
- 4.62963e-05 prot_P51161 [extracellular] + pmet_HMR_0312 [extracellular] -> behenic acid [cytosol]. (No7), encoded by FABP6.
- 4.62963e-05 prot_P51161 [extracellular] + pmet_HMR_0318 [extracellular] -> cis-erucic acid [cytosol]. (No7), encoded by FABP6.
- 4.62963e-05 prot_P51161 [extracellular] + pmet_HMR_0322 [extracellular] -> cis-cetoleic acid [cytosol]. (No7), encoded by FABP6.
- 4.62963e-05 prot_P51161 [extracellular] + pmet_HMR_0326 [extracellular] -> tricosanoic acid [cytosol]. (No7), encoded by FABP6.
- 4.62963e-05 prot_P51161 [extracellular] + pmet_HMR_0330 [extracellular] -> lignocerate [cytosol]. (No7), encoded by FABP6.
- 4.62963e-05 prot_P51161 [extracellular] + pmet_HMR_0336 [extracellular] -> nervonic acid [cytosol]. (No7), encoded by FABP6.
- 4.62963e-05 prot_P51161 [extracellular] + pmet_HMR_0340 [extracellular] -> cerotic acid [cytosol]. (No7), encoded by FABP6.
- 4.62963e-05 prot_P51161 [extracellular] + pmet_HMR_0344 [extracellular] -> ximenic acid [cytosol]. (No7), encoded by FABP6.
- 4.62963e-05 prot_P51161 [extracellular] + pmet_HMR_0348 [extracellular] -> linolenate [cytosol]. (No7), encoded by FABP6.
- 4.62963e-05 prot_P51161 [extracellular] + pmet_HMR_0352 [extracellular] -> stearidonic acid [cytosol]. (No7), encoded by FABP6.
- 4.62963e-05 prot_P51161 [extracellular] + pmet_HMR_0356 [extracellular] -> omega-3-arachidonic acid [cytosol]. (No7), encoded by FABP6.
- 4.62963e-05 prot_P51161 [extracellular] + pmet_HMR_0360 [extracellular] -> EPA [cytosol]. (No7), encoded by FABP6.
- 4.62963e-05 prot_P51161 [extracellular] + pmet_HMR_0364 [extracellular] -> DPA [cytosol]. (No7), encoded by FABP6.
- 4.62963e-05 prot_P51161 [extracellular] + pmet_HMR_0368 [extracellular] -> (9Z,12Z,15Z,18Z,21Z)-TPA [cytosol]. (No7), encoded by FABP6.
- 4.62963e-05 prot_P51161 [extracellular] + pmet_HMR_0372 [extracellular] -> (6Z,9Z,12Z,15Z,18Z,21Z)-THA [cytosol]. (No7), encoded by FABP6.
- 4.62963e-05 prot_P51161 [extracellular] + pmet_HMR_0376 [extracellular] -> DHA [cytosol]. (No7), encoded by FABP6.
- 4.62963e-05 prot_P51161 [extracellular] + pmet_HMR_0380 [extracellular] -> (11Z,14Z,17Z)-eicosatrienoic acid [cytosol]. (No7), encoded by FABP6.
- 4.62963e-05 prot_P51161 [extracellular] + pmet_HMR_0384 [extracellular] -> 13,16,19-docosatrienoic acid [cytosol]. (No7), encoded by FABP6.
- 4.62963e-05 prot_P51161 [extracellular] + pmet_HMR_0388 [extracellular] -> 10,13,16,19-docosatetraenoic acid [cytosol]. (No7), encoded by FABP6.
- 4.62963e-05 prot_P51161 [extracellular] + pmet_HMR_0392 [extracellular] -> 12,15,18,21-tetracosatetraenoic acid [cytosol]. (No7), encoded by FABP6.
- 4.62963e-05 prot_P51161 [extracellular] + pmet_HMR_0396 [extracellular] -> linoleate [cytosol]. (No7), encoded by FABP6.
- -> prot_P51178 in the extracellular. prot_P51178_exchange, encoded by PLCD1.
- pmet_HMR_6559 [cytosol] + 3.20513e-07 prot_P51178 [extracellular] -> 1,2-diacylglycerol-LD-TAG pool [cytosol] + D-myo-inositol-1,4,5-trisphosphate [cytosol]. (No9), encoded by PLCD1.
- 3.20513e-07 prot_P51178 [extracellular] + pmet_HMR_8822 [cytosol] -> 1,2-diacylglycerol-LD-TAG pool [cytosol] + 1D-myo-inositol-1,4-bisphosphate [cytosol]. (No9), encoded by PLCD1.
- 3.20513e-07 prot_P51178 [extracellular] + pmet_HMR_8832 [cytosol] -> 1,2-diacylglycerol-LD-TAG pool [cytosol] + inositol-1-phosphate [cytosol]. (No9), encoded by PLCD1.
- -> prot_P51452 in the extracellular. prot_P51452_exchange, encoded by DUSP3.
- pmet_HMR_7618 [cytosol] + 1.07666e-06 prot_P51452 [extracellular] -> L-tyrosine [cytosol] + Pi [cytosol]. (No16), encoded by DUSP3.
- 1.07666e-06 prot_P51452 [extracellular] + pmet_HMR_9578 [cytosol] -> [protein] [cytosol] + Pi [cytosol]. (No16), encoded by DUSP3.
- -> prot_P51530 in the extracellular. prot_P51530_exchange, encoded by DNA2.
- pmet_HMR_6916 [mitochondria] + 8.16993e-06 prot_P51530 [extracellular] -> ATP [mitochondria] + 4 H+ [mitochondria] + H2O [mitochondria]. (No83), encoded by DNA2.
- -> prot_P51553 in the extracellular. prot_P51553_exchange, encoded by IDH3G.
- pmet_HMR_3957 [mitochondria] + 9.25926e-06 prot_P51553 [extracellular] -> AKG [mitochondria] + CO2 [mitochondria] + H+ [mitochondria] + NADH [mitochondria]. (No1), encoded by IDH3G.
- 1.07666e-06 prot_P51553 [extracellular] + pmet_HMR_1659 [cytosol] -> ADP [cytosol] + choloyl-CoA [peroxisome] + Pi [cytosol]. (No1), encoded by IDH3G.
- 1.07666e-06 prot_P51553 [extracellular] + pmet_HMR_3008 [cytosol] -> ADP [cytosol] + Pi [cytosol] + propanoyl-CoA [peroxisome]. (No1), encoded by IDH3G.
- 1.07666e-06 prot_P51553 [extracellular] + pmet_HMR_3011 [cytosol] -> ADP [cytosol] + palmitoyl-CoA [peroxisome] + Pi [cytosol]. (No1), encoded by IDH3G.
- 1.07666e-06 prot_P51553 [extracellular] + pmet_HMR_3013 [cytosol] -> ADP [cytosol] + linoleoyl-CoA [peroxisome] + Pi [cytosol]. (No1), encoded by IDH3G.
- 1.07666e-06 prot_P51553 [extracellular] + pmet_HMR_3014 [cytosol] -> ADP [cytosol] + arachidonyl-CoA [peroxisome] + Pi [cytosol]. (No1), encoded by IDH3G.
- 1.07666e-06 prot_P51553 [extracellular] + pmet_HMR_3017 [cytosol] -> (13Z)-eicosenoyl-CoA [peroxisome] + ADP [cytosol] + Pi [cytosol]. (No1), encoded by IDH3G.
- -> prot_P51570 in the extracellular. prot_P51570_exchange, encoded by GALK1.
- pmet_HMR_4130 [cytosol] + 3.19285e-05 prot_P51570 [extracellular] -> ADP [cytosol] + alpha-D-galactose-1-phosphate [cytosol]. (No1), encoded by GALK1.
- 3.19285e-05 prot_P51570 [extracellular] + pmet_HMR_4414 [cytosol] -> ADP [cytosol] + galactose-1-phosphate [cytosol]. (No1), encoded by GALK1.
- -> prot_P51571 in the extracellular. prot_P51571_exchange, encoded by SSR4.
- pmet_HMR_1659 [cytosol] + 1.07666e-06 prot_P51571 [extracellular] -> ADP [cytosol] + choloyl-CoA [peroxisome] + Pi [cytosol]. (No6), encoded by SSR4.
- 1.07666e-06 prot_P51571 [extracellular] + pmet_HMR_3008 [cytosol] -> ADP [cytosol] + Pi [cytosol] + propanoyl-CoA [peroxisome]. (No6), encoded by SSR4.
- 1.07666e-06 prot_P51571 [extracellular] + pmet_HMR_3011 [cytosol] -> ADP [cytosol] + palmitoyl-CoA [peroxisome] + Pi [cytosol]. (No6), encoded by SSR4.
- 1.07666e-06 prot_P51571 [extracellular] + pmet_HMR_3013 [cytosol] -> ADP [cytosol] + linoleoyl-CoA [peroxisome] + Pi [cytosol]. (No6), encoded by SSR4.
- 1.07666e-06 prot_P51571 [extracellular] + pmet_HMR_3014 [cytosol] -> ADP [cytosol] + arachidonyl-CoA [peroxisome] + Pi [cytosol]. (No6), encoded by SSR4.
- 1.07666e-06 prot_P51571 [extracellular] + pmet_HMR_3017 [cytosol] -> (13Z)-eicosenoyl-CoA [peroxisome] + ADP [cytosol] + Pi [cytosol]. (No6), encoded by SSR4.
- -> prot_P51572 in the extracellular. prot_P51572_exchange, encoded by BCAP31.
- pmet_HMR_1659 [cytosol] + 1.07666e-06 prot_P51572 [extracellular] -> ADP [cytosol] + choloyl-CoA [peroxisome] + Pi [cytosol]. (No7), encoded by BCAP31.
- 1.07666e-06 prot_P51572 [extracellular] + pmet_HMR_3008 [cytosol] -> ADP [cytosol] + Pi [cytosol] + propanoyl-CoA [peroxisome]. (No7), encoded by BCAP31.
- 1.07666e-06 prot_P51572 [extracellular] + pmet_HMR_3011 [cytosol] -> ADP [cytosol] + palmitoyl-CoA [peroxisome] + Pi [cytosol]. (No7), encoded by BCAP31.
- 1.07666e-06 prot_P51572 [extracellular] + pmet_HMR_3013 [cytosol] -> ADP [cytosol] + linoleoyl-CoA [peroxisome] + Pi [cytosol]. (No7), encoded by BCAP31.
- 1.07666e-06 prot_P51572 [extracellular] + pmet_HMR_3014 [cytosol] -> ADP [cytosol] + arachidonyl-CoA [peroxisome] + Pi [cytosol]. (No7), encoded by BCAP31.
- 1.07666e-06 prot_P51572 [extracellular] + pmet_HMR_3017 [cytosol] -> (13Z)-eicosenoyl-CoA [peroxisome] + ADP [cytosol] + Pi [cytosol]. (No7), encoded by BCAP31.
- -> prot_P51589 in the extracellular. prot_P51589_exchange, encoded by CYP2J2.
- pmet_HMR_7940 [endoplasmic reticulum] + 2.17865e-05 prot_P51589 [extracellular] -> estrone [endoplasmic reticulum] + formate [endoplasmic reticulum] + 2 H2O [endoplasmic reticulum] + NADP+ [endoplasmic reticulum]. (No2), encoded by CYP2J2.
- 2.17865e-05 prot_P51589 [extracellular] + pmet_HMR_7941 [endoplasmic reticulum] -> estradiol-17beta [endoplasmic reticulum] + formate [endoplasmic reticulum] + 2 H2O [endoplasmic reticulum] + NADP+ [endoplasmic reticulum]. (No2), encoded by CYP2J2.
- 2.17865e-05 prot_P51589 [extracellular] + pmet_HMR_6657 [cytosol] -> 18-hydroxy-all-trans-retinoate [cytosol] + H2O [cytosol] + NADP+ [cytosol]. (No2), encoded by CYP2J2.
- 2.17865e-05 prot_P51589 [extracellular] + pmet_HMR_6658 [endoplasmic reticulum] -> 18-hydroxy-all-trans-retinoate [endoplasmic reticulum] + H2O [endoplasmic reticulum] + NADP+ [endoplasmic reticulum]. (No2), encoded by CYP2J2.
- -> prot_P51617 in the extracellular. prot_P51617_exchange, encoded by IRAK1.
- pmet_HMR_9577 [cytosol] + 1.73611 prot_P51617 [extracellular] -> ADP [cytosol] + phosphoprotein [cytosol]. (No263), encoded by IRAK1.
- -> prot_P51648 in the extracellular. prot_P51648_exchange, encoded by ALDH3A2.
- pmet_HMR_8357 [mitochondria] + 1.41004e-05 prot_P51648 [extracellular] -> acetate [mitochondria] + H+ [mitochondria] + NADH [mitochondria]. (No1), encoded by ALDH3A2.
- 7.93651e-05 prot_P51648 [extracellular] + pmet_HMR_8503 [cytosol] -> H+ [cytosol] + L-lactate [cytosol] + NADH [cytosol]. (No2), encoded by ALDH3A2.
- 7.93651e-05 prot_P51648 [extracellular] + pmet_HMR_8504 [cytosol] -> D-lactate [cytosol] + H+ [cytosol] + NADH [cytosol]. (No1), encoded by ALDH3A2.
- 7.93651e-05 prot_P51648 [extracellular] + pmet_HMR_8506 [mitochondria] -> H+ [mitochondria] + L-lactate [mitochondria] + NADH [mitochondria]. (No1), encoded by ALDH3A2.
- 7.48727e-05 prot_P51648 [extracellular] + pmet_HMR_4079 [cytosol] -> beta-alanine [cytosol] + H+ [cytosol] + NADPH [cytosol]. (No1), encoded by ALDH3A2.
- 7.93651e-05 prot_P51648 [extracellular] + pmet_HMR_7993 [cytosol] -> beta-alanine [cytosol] + H+ [cytosol] + NADH [cytosol]. (No1), encoded by ALDH3A2.
- 7.93651e-05 prot_P51648 [extracellular] + pmet_HMR_3759 [mitochondria] -> H+ [mitochondria] + methylmalonate [mitochondria] + NADH [mitochondria]. (No1), encoded by ALDH3A2.
- 7.93651e-05 prot_P51648 [extracellular] + pmet_HMR_8775 [cytosol] -> glycolate [cytosol] + H+ [cytosol] + NADH [cytosol]. (No2), encoded by ALDH3A2.
- 1.15741e-06 prot_P51648 [extracellular] + pmet_HMR_1132 [cytosol] -> 20-oxo-LTB4 [cytosol] + H2O [cytosol] + NAD+ [cytosol]. (No1), encoded by ALDH3A2.
- 1.15741e-06 prot_P51648 [extracellular] + pmet_HMR_1133 [mitochondria] -> 20-oxo-LTB4 [mitochondria] + H2O [mitochondria] + NAD+ [mitochondria]. (No1), encoded by ALDH3A2.
- 1.15741e-06 prot_P51648 [extracellular] + pmet_HMR_1134 [endoplasmic reticulum] -> 20-oxo-LTB4 [endoplasmic reticulum] + H2O [endoplasmic reticulum] + NAD+ [endoplasmic reticulum]. (No1), encoded by ALDH3A2.
- 7.93651e-05 prot_P51648 [extracellular] + pmet_HMR_1132_REV [cytosol] -> 20-COOH-LTB4 [cytosol] + H+ [cytosol] + NADH [cytosol]. (reversible) (No1), encoded by ALDH3A2.
- 7.93651e-05 prot_P51648 [extracellular] + pmet_HMR_1133_REV [mitochondria] -> 20-COOH-LTB4 [mitochondria] + H+ [mitochondria] + NADH [mitochondria]. (reversible) (No1), encoded by ALDH3A2.
- 7.93651e-05 prot_P51648 [extracellular] + pmet_HMR_1134_REV [endoplasmic reticulum] -> 20-COOH-LTB4 [endoplasmic reticulum] + H+ [endoplasmic reticulum] + NADH [endoplasmic reticulum]. (reversible) (No1), encoded by ALDH3A2.
- -> prot_P51649 in the extracellular. prot_P51649_exchange, encoded by ALDH5A1.
- pmet_HMR_4285 [mitochondria] + 4.02576e-06 prot_P51649 [extracellular] -> H+ [mitochondria] + NADH [mitochondria] + succinate [mitochondria]. (No1), encoded by ALDH5A1.
- -> prot_P51659 in the extracellular. prot_P51659_exchange, encoded by HSD17B4.
- pmet_HMR_2512 [peroxisome] + 1.41723e-06 prot_P51659 [extracellular] -> 3-keto-THA-CoA [peroxisome] + H+ [peroxisome] + NADH [peroxisome]. (No2), encoded by HSD17B4.
- 1.41723e-06 prot_P51659 [extracellular] + pmet_HMR_2410 [peroxisome] -> 3-oxo-all-cis-6,9,12,15,18-tetracosapentaenoyl-CoA [peroxisome] + H+ [peroxisome] + NADH [peroxisome]. (No2), encoded by HSD17B4.
- 1.41723e-06 prot_P51659 [extracellular] + pmet_HMR_3464 [peroxisome] -> 3-oxo-dihomo-gamma-linolenoyl-CoA [peroxisome] + H+ [peroxisome] + NADH [peroxisome]. (No2), encoded by HSD17B4.
- 1.41723e-06 prot_P51659 [extracellular] + pmet_HMR_3468 [peroxisome] -> 3-oxo-(6Z,9Z,12Z)-octadecatrienoyl-CoA [peroxisome] + H+ [peroxisome] + NADH [peroxisome]. (No2), encoded by HSD17B4.
- 1.41723e-06 prot_P51659 [extracellular] + pmet_HMR_3059 [peroxisome] -> 3-oxohexacosanoyl-CoA [peroxisome] + H+ [peroxisome] + NADH [peroxisome]. (No2), encoded by HSD17B4.
- 1.41723e-06 prot_P51659 [extracellular] + pmet_HMR_3064 [peroxisome] -> 3-oxotetracosanoyl-CoA [peroxisome] + H+ [peroxisome] + NADH [peroxisome]. (No2), encoded by HSD17B4.
- 1.41723e-06 prot_P51659 [extracellular] + pmet_HMR_3068 [peroxisome] -> 3-oxodocosanoyl-CoA [peroxisome] + H+ [peroxisome] + NADH [peroxisome]. (No2), encoded by HSD17B4.
- 1.41723e-06 prot_P51659 [extracellular] + pmet_HMR_3072 [peroxisome] -> 3-oxoeicosanoyl-CoA [peroxisome] + H+ [peroxisome] + NADH [peroxisome]. (No2), encoded by HSD17B4.
- 1.41723e-06 prot_P51659 [extracellular] + pmet_HMR_3076 [peroxisome] -> 3-oxooctadecanoyl-CoA [peroxisome] + H+ [peroxisome] + NADH [peroxisome]. (No2), encoded by HSD17B4.
- 1.41723e-06 prot_P51659 [extracellular] + pmet_HMR_3080 [peroxisome] -> 3-oxopalmitoyl-CoA [peroxisome] + H+ [peroxisome] + NADH [peroxisome]. (No2), encoded by HSD17B4.
- 1.41723e-06 prot_P51659 [extracellular] + pmet_HMR_3084 [peroxisome] -> 3-oxotetradecanoyl-CoA [peroxisome] + H+ [peroxisome] + NADH [peroxisome]. (No2), encoded by HSD17B4.
- 1.41723e-06 prot_P51659 [extracellular] + pmet_HMR_3088 [peroxisome] -> 3-oxododecanoyl-CoA [peroxisome] + H+ [peroxisome] + NADH [peroxisome]. (No2), encoded by HSD17B4.
- 1.41723e-06 prot_P51659 [extracellular] + pmet_HMR_3092 [peroxisome] -> 3-oxodecanoyl-CoA [peroxisome] + H+ [peroxisome] + NADH [peroxisome]. (No2), encoded by HSD17B4.
- 1.41723e-06 prot_P51659 [extracellular] + pmet_HMR_3096 [peroxisome] -> 3-oxooctanoyl-CoA [peroxisome] + H+ [peroxisome] + NADH [peroxisome]. (No2), encoded by HSD17B4.
- 1.41723e-06 prot_P51659 [extracellular] + pmet_HMR_3100 [peroxisome] -> 3-oxohexanoyl-CoA [peroxisome] + H+ [peroxisome] + NADH [peroxisome]. (No2), encoded by HSD17B4.
- 1.41723e-06 prot_P51659 [extracellular] + pmet_HMR_3104 [peroxisome] -> acetoacetyl-CoA [peroxisome] + H+ [peroxisome] + NADH [peroxisome]. (No2), encoded by HSD17B4.
- 1.41723e-06 prot_P51659 [extracellular] + pmet_HMR_3328 [peroxisome] -> 3-oxo-hexacosenoyl-CoA [peroxisome] + H+ [peroxisome] + NADH [peroxisome]. (No2), encoded by HSD17B4.
- 1.41723e-06 prot_P51659 [extracellular] + pmet_HMR_3332 [peroxisome] -> 3-oxo-cis-15-tetracosaenoyl-CoA [peroxisome] + H+ [peroxisome] + NADH [peroxisome]. (No2), encoded by HSD17B4.
- 1.41723e-06 prot_P51659 [extracellular] + pmet_HMR_3336 [peroxisome] -> 3-oxo-13cis-docosenoyl-CoA [peroxisome] + H+ [peroxisome] + NADH [peroxisome]. (No2), encoded by HSD17B4.
- 1.41723e-06 prot_P51659 [extracellular] + pmet_HMR_3340 [peroxisome] -> 3-oxo-11-cis-eicosenoyl-CoA [peroxisome] + H+ [peroxisome] + NADH [peroxisome]. (No2), encoded by HSD17B4.
- 1.41723e-06 prot_P51659 [extracellular] + pmet_HMR_3344 [peroxisome] -> 3-oxooleoyl-CoA [peroxisome] + H+ [peroxisome] + NADH [peroxisome]. (No2), encoded by HSD17B4.
- 1.41723e-06 prot_P51659 [extracellular] + pmet_HMR_3348 [peroxisome] -> 3-oxo-7-hexadecenoyl-CoA [peroxisome] + H+ [peroxisome] + NADH [peroxisome]. (No2), encoded by HSD17B4.
- 1.41723e-06 prot_P51659 [extracellular] + pmet_HMR_3352 [peroxisome] -> 3-oxomyrist-5-enoyl-CoA [peroxisome] + H+ [peroxisome] + NADH [peroxisome]. (No2), encoded by HSD17B4.
- 1.41723e-06 prot_P51659 [extracellular] + pmet_HMR_3367 [peroxisome] -> 3-oxopalmitoleoyl-CoA [peroxisome] + H+ [peroxisome] + NADH [peroxisome]. (No2), encoded by HSD17B4.
- 1.41723e-06 prot_P51659 [extracellular] + pmet_HMR_3372 [peroxisome] -> 3-oxomyrist-7-enoyl-CoA [peroxisome] + H+ [peroxisome] + NADH [peroxisome]. (No2), encoded by HSD17B4.
- 1.41723e-06 prot_P51659 [extracellular] + pmet_HMR_3304 [peroxisome] -> 3-oxolinoleoyl-CoA [peroxisome] + H+ [peroxisome] + NADH [peroxisome]. (No2), encoded by HSD17B4.
- 1.41723e-06 prot_P51659 [extracellular] + pmet_HMR_3309 [peroxisome] -> 3-oxo-cis,cis-7,10-hexadecadienoyl-CoA [peroxisome] + H+ [peroxisome] + NADH [peroxisome]. (No2), encoded by HSD17B4.
- 1.41723e-06 prot_P51659 [extracellular] + pmet_HMR_3314 [peroxisome] -> 3-oxo-cis,cis-5,8-tetradecadienoyl-CoA [peroxisome] + H+ [peroxisome] + NADH [peroxisome]. (No2), encoded by HSD17B4.
- 1.41723e-06 prot_P51659 [extracellular] + pmet_HMR_3319 [peroxisome] -> 3-oxolaur-6-cis-enoyl-CoA [peroxisome] + H+ [peroxisome] + NADH [peroxisome]. (No2), encoded by HSD17B4.